One carbon pool by folate - Arthrobacter sp. QXT-31
KEGG pathway arq00670
Organism: Arthrobacter sp. QXT-31 (Prokaryotes > Bacteria > Actinomycetota > Arthrobacter)
Projected from a reference pathway through KEGG orthologs, so not all of it need apply to this organism.
Class: Metabolism > Metabolism of cofactors and vitamins

C1-unit interconversion, prokaryotes (module M00140, complete in this genome)
1) Tetrahydrofolate <=> 5,10-Methylenetetrahydrofolate. 5,10-Methylenetetrahydrofolate + Glycine + H2O <=> Tetrahydrofolate + L-Serine (R00945, EC 2.1.2.1). Catalysed by glycine hydroxymethyltransferase: BWQ92_12755, BWQ92_06160, BWQ92_04200.
2) 5,10-Methylenetetrahydrofolate <=> 5,10-Methenyltetrahydrofolate. 5,10-Methylenetetrahydrofolate + NADP+ <=> 5,10-Methenyltetrahydrofolate + NADPH (R01220, EC 1.5.1.5). Catalysed by methylenetetrahydrofolate dehydrogenase (NADP+) / methenyltetrahydrofolate cyclohydrolase: BWQ92_12620, BWQ92_04195.
3) 5,10-Methenyltetrahydrofolate <=> 10-Formyltetrahydrofolate. 5,10-Methenyltetrahydrofolate + H2O <=> 10-Formyltetrahydrofolate + H+ (R01655, EC 3.5.4.9). Catalysed by methylenetetrahydrofolate dehydrogenase (NADP+) / methenyltetrahydrofolate cyclohydrolase: BWQ92_12620, BWQ92_04195; methenyltetrahydrofolate cyclohydrolase: BWQ92_12625.
4) 10-Formyltetrahydrofolate <=> Tetrahydrofolate. Tetrahydrofolate + Formate + ATP <=> ADP + Orthophosphate + 10-Formyltetrahydrofolate (R00943, EC 6.3.4.3). Catalysed by formate--tetrahydrofolate ligase: BWQ92_16870.

Further reactions
* 5-Methyltetrahydrofolate <=> Tetrahydrofolate. 5-Methyltetrahydrofolate + L-Homocysteine <=> Tetrahydrofolate + L-Methionine (R00946, EC 2.1.1.13). Catalysed by 5-methyltetrahydrofolate--homocysteine methyltransferase: BWQ92_12530.
* Tetrahydrofolate <=> 5,10-Methylenetetrahydrofolate. [Protein]-S8-aminomethyldihydrolipoyllysine + Tetrahydrofolate <=> Dihydrolipoylprotein + 5,10-Methylenetetrahydrofolate + Ammonia (R04125, EC 2.1.2.10). Catalysed by glycine cleavage system T protein (aminomethyltransferase): BWQ92_09265, BWQ92_06170.
* 5,10-Methylenetetrahydrofolate <=> Dihydrofolate. dUMP + 5,10-Methylenetetrahydrofolate <=> Dihydrofolate + dTMP (R02101, EC 2.1.1.45). Catalysed by thymidylate synthase: BWQ92_16320.
* Dihydrofolate <=> Tetrahydrofolate. Tetrahydrofolate + NAD+ <=> Dihydrofolate + NADH + H+ (R00936, EC 1.5.1.3). Catalysed by dihydrofolate reductase: BWQ92_16315.
* Dihydrofolate <=> Tetrahydrofolate. Tetrahydrofolate + NADP+ <=> Dihydrofolate + NADPH + H+ (R00939, EC 1.5.1.3). Catalysed by dihydrofolate reductase: BWQ92_16315.
* 5,10-Methylenetetrahydrofolate => 5-Methyltetrahydrofolate. 5-Methyltetrahydrofolate + NAD+ <=> 5,10-Methylenetetrahydrofolate + NADH + H+ (R07168, EC 1.5.1.54). Catalysed by methylenetetrahydrofolate reductase (NADH): BWQ92_09245, BWQ92_20015.
* 5,10-Methenyltetrahydrofolate => Folinic acid. Folinic acid <=> 5,10-Methenyltetrahydrofolate + H2O (R02300, EC 2.1.2.10). Catalysed by glycine cleavage system T protein (aminomethyltransferase): BWQ92_09265, BWQ92_06170.
* Folinic acid => 5,10-Methenyltetrahydrofolate. ATP + Folinic acid + H+ <=> ADP + Orthophosphate + 5,10-Methenyltetrahydrofolate (R02301, EC 6.3.3.2). Catalysed by 5-formyltetrahydrofolate cyclo-ligase: BWQ92_17035.
* 5,10-Methenyltetrahydrofolate => Tetrahydrofolate. 5'-Phosphoribosylglycinamide + 5,10-Methenyltetrahydrofolate + H2O <=> 5'-Phosphoribosyl-N-formylglycinamide + Tetrahydrofolate (R04326, EC 2.1.2.2). Catalysed by phosphoribosylglycinamide formyltransferase 1: BWQ92_04340.
* 10-Formyltetrahydrofolate => Tetrahydrofolate. 10-Formyltetrahydrofolate + H2O <=> Formate + Tetrahydrofolate (R00944, EC 3.5.1.10). Catalysed by formyltetrahydrofolate deformylase: BWQ92_12565, BWQ92_12635, BWQ92_09250, BWQ92_12785, BWQ92_04205.
* 10-Formyltetrahydrofolate => Tetrahydrofolate. L-Methionyl-tRNA + 10-Formyltetrahydrofolate <=> Tetrahydrofolate + N-Formylmethionyl-tRNA (R03940, EC 2.1.2.9). Catalysed by methionyl-tRNA formyltransferase: BWQ92_01575.
* 10-Formyltetrahydrofolate <=> Tetrahydrofolate. 10-Formyltetrahydrofolate + 5'-Phosphoribosylglycinamide <=> Tetrahydrofolate + 5'-Phosphoribosyl-N-formylglycinamide (R04325, EC 2.1.2.2). Catalysed by phosphoribosylglycinamide formyltransferase 1: BWQ92_04340.
* 10-Formyltetrahydrofolate <=> Tetrahydrofolate. 10-Formyltetrahydrofolate + 1-(5'-Phosphoribosyl)-5-amino-4-imidazolecarboxamide <=> Tetrahydrofolate + 1-(5'-Phosphoribosyl)-5-formamido-4-imidazolecarboxamide (R04560, EC 2.1.2.3). Catalysed by phosphoribosylaminoimidazolecarboxamide formyltransferase / IMP cyclohydrolase: BWQ92_04320.
* Folate => Tetrahydrofolate. Tetrahydrofolate + 2 NAD+ <=> Folate + 2 NADH + 2 H+ (R00937, EC 1.5.1.3). Catalysed by dihydrofolate reductase: BWQ92_16315.
* Folate => Tetrahydrofolate. Tetrahydrofolate + 2 NADP+ <=> Folate + 2 NADPH + 2 H+ (R00940, EC 1.5.1.3). Catalysed by dihydrofolate reductase: BWQ92_16315.
* Folate <=> Dihydrofolate. Dihydrofolate + NAD+ <=> Folate + NADH + H+ (R02235, EC 1.5.1.3). Catalysed by dihydrofolate reductase: BWQ92_16315.
* Folate <=> Dihydrofolate. Dihydrofolate + NADP+ <=> Folate + NADPH + H+ (R02236, EC 1.5.1.3). Catalysed by dihydrofolate reductase: BWQ92_16315.

Modules complete in this genome
* Tetrahydrofolate biosynthesis, GTP => THF (M00126)
* C1-unit interconversion, prokaryotes (M00140)
* Betaine biosynthesis, choline => betaine (M00555)
* Glycine cleavage system (M00621)
